One subsystem of AGORA2 Enterococcus faecalis B2802, a genome-scale metabolic model of Enterococcus faecalis B2802, version 2.01: 71 reactions and 36 genes.

reaction | equation | compartment | EC | gene rule | PMID
2,3-Cyclic UMP 3-nucleotidohydrolase | 2,3-cyclic UMP(1-) + H2O → 3-UMP(2-) + H+ | cytosol | 3.1.4.16 | SOM_RS16835 or SOM_RS04375 | -
2,3-Cyclic CMP 3-nucleotidohydrolase | 2,3-Cyclic CMP + H2O → 3-cmp + H+ | cytosol | 3.1.4.16 | SOM_RS04375 or SOM_RS16835 | -
2,3-Cyclic AMP 3-nucleotidohydrolase | 2,3-Cyclic AMP + H2O → 3-AMP(2-) + H+ | cytosol | 3.1.4.16 | SOM_RS16835 or SOM_RS04375 | -
2,3-Cyclic GMP 3-nucleotidohydrolase | 2,3-Cyclic GMP + H2O → 3-GMP + H+ | cytosol | 3.1.4.16 | SOM_RS04375 or SOM_RS16835 | -
Adenylate Kinase | AMP + ATP ⇌ 2 ADP | cytosol | 2.7.4.3 | 1157390.3.195_17.peg | -
adenylate kinase (Inorganic triphosphate) | AMP + triphosphate(5-) ⇌ ADP + Diphosphate | cytosol | 2.7.4.3 | SOM_RS04940 | -
Adentylate Kinase (GTP) | AMP + GTP ⇌ ADP + GDP | cytosol | 2.7.4.10, 2.7.4.4 | 1157390.3.195_17.peg | -
Adenylate Cyclase | ATP → 3,5-cyclic AMP(1-) + Diphosphate | cytosol | 4.6.1.1 | SOM_RS15740 or SOM_RS15740 | -
ADPribose Diphosphatase | ADPribose + H2O → AMP + 2 H+ + alpha-D-Ribose 5-phosphate | cytosol | 3.6.1.13 | SOM_RS15855 | -
3, 5-Bisphosphate Nucleotidase | H2O + adenosine 3,5-bismonophosphate(4-) → AMP + phosphate | cytosol | 3.1.3.7, 3.1.3.97 | - | -
ATPcytidine 5-Phosphotransferase | ATP + Cytidine → ADP + CMP + H+ | cytosol | 2.7.1.213, 2.7.1.48 | SOM_RS07200 | -
cytidine kinase (GTP) | Cytidine + GTP → CMP + GDP + H+ | cytosol | 2.7.1.213, 2.7.1.48 | SOM_RS07200 | -
Cytidylate Kinase (CMP) | ATP + CMP ⇌ ADP + CDP | cytosol | 2.7.4.14, 2.7.4.25 | SOM_RS10820 | -
adenylate kinase (CTP) | AMP + CTP ⇌ ADP + CDP | cytosol | - | 1157390.3.195_17.peg | -
Nucleoside-Diphosphate Kinase (ATP:CDP) | ATP + CDP ⇌ ADP + CTP | cytosol | 2.7.4.6 | SOM_RS08210 | -
ribonucleoside-triphosphate reductase (CTP) | CTP + Reduced thioredoxin → dCTP + H2O + Oxidized thioredoxin | cytosol | 1.17.4.2 | SOM_RS16105 | -
adenylate kinase (dCTP) | AMP + dCTP ⇌ ADP + dCDP | cytosol | - | 1157390.3.195_17.peg | -
Cytidylate Kinase (dCMP) | ATP + dCMP ⇌ ADP + dCDP | cytosol | 2.7.4.13, 2.7.4.14, 2.7.4.25 | SOM_RS10820 | -
Nucleoside-Diphosphate Kinase (ATP:dCDP) | ATP + dCDP ⇌ ADP + dCTP | cytosol | 2.7.4.6 | SOM_RS08210 | -
Ribonucleoside-Diphosphate Reductase (CDP) | CDP + Reduced thioredoxin → dCDP + H2O + Oxidized thioredoxin | cytosol | 1.17.4.1 | SOM_RS20545 and (SOM_RS10555 or SOM_RS20550) and SOM_RS20540 | -
Deoxyuridine Kinase (ATP:Deoxyuridine) | ATP + Deoxyuridine → ADP + dUMP + H+ | cytosol | 2.7.1.145, 2.7.1.21 | SOM_RS15200 | -
Thymidylate Synthase | dUMP + 5,10-Methylenetetrahydrofolate → 7,8-Dihydrofolate + dTMP | cytosol | 2.1.1.45 | 1157390.3.1606_20.peg | -
DTMP Kinase | ATP + dTMP → ADP + dTDP | cytosol | 2.7.4.12, 2.7.4.13, 2.7.4.9 | SOM_RS16155 | -
adenylate kinase (dTTP) | AMP + dTTP ⇌ ADP + dTDP | cytosol | - | 1157390.3.195_17.peg | -
Nucleoside-Diphosphate Kinase (ATP:dTDP) | ATP + dTDP ⇌ ADP + dTTP | cytosol | 2.7.4.6 | SOM_RS08210 | -
Deoxyuridine Phosphorylase | Deoxyuridine + phosphate ⇌ 2-Deoxy-D-ribose 1-phosphate + uracil | cytosol | 2.4.2.1, 2.4.2.2, 2.4.2.3, 2.4.2.4 | (SOM_RS04755 or SOM_RS04750) or SOM_RS04700 | -
Inosine hydrolase | H2O + Inosine → Hypoxanthine + D-ribose | cytosol | 3.2.2.8 | SOM_RS12580 | -
hypoxanthine dehydrogenase | H2O + Hypoxanthine + NAD+ → H+ + NADH + Xanthine | cytosol | 1.17.1.4 | SOM_RS15270 or SOM_RS15270 | -
Purine-Nucleoside Phosphorylase (Xanthosine) | phosphate + xanthosine ⇌ alpha-D-Ribose 1-phosphate + Xanthine | cytosol | 2.4.2.-, 2.4.2.1 | SOM_RS04755 or SOM_RS04750 | -
Purine-Nucleoside Phosphorylase (Adenosine) | Adenosine + phosphate ⇌ Adenine + alpha-D-Ribose 1-phosphate | cytosol | 2.4.2.1 | SOM_RS04750 or SOM_RS04755 | -
adenine deaminase | Adenine + H2O + H+ → Hypoxanthine + Ammonium | cytosol | 3.5.4.2 | SOM_RS09245 | -
Nucleoside-Diphosphate Kinase (ATP:GDP) | ATP + GDP ⇌ ADP + GTP | cytosol | 2.7.4.6 | SOM_RS08210 | -
Nucleoside-Diphosphate Kinase (ATP:UDP) | ATP + UDP ⇌ ADP + UTP | cytosol | 2.7.4.6 | 1157390.3.1088_16.peg | -
CTP Synthase (NH3) | ATP + Ammonium + UTP → ADP + CTP + 2 H+ + phosphate | cytosol | 6.3.4.2 | SOM_RS08880 | -
UTPcytidine 5-phosphotransferase | Cytidine + UTP → CMP + H+ + UDP | cytosol | 2.7.1.48 | SOM_RS07200 | -
ribonucleoside-triphosphate reductase (UTP) | Reduced thioredoxin + UTP → dUTP + H2O + Oxidized thioredoxin | cytosol | 1.17.4.2 | SOM_RS16105 | -
adenylate kinase (dUTP) | AMP + dUTP ⇌ ADP + dUDP | cytosol | - | 1157390.3.195_17.peg | -
Nucleoside-Diphosphate Kinase (ATP:dUDP) | ATP + dUDP ⇌ ADP + dUTP | cytosol | 2.7.4.6 | SOM_RS08210 | -
Uridine triphosphate:AMP phosphotransferase | AMP + UTP ⇌ ADP + UDP | cytosol | 2.7.4.10 | 1157390.3.195_17.peg | -
5-Nucleotidase (AMP) | AMP + H2O → Adenosine + phosphate | cytosol | 3.1.3.5 | SOM_RS04375 | -
Ribonucleoside-Diphosphate Reductase (ADP) | ADP + Reduced thioredoxin → dADP + H2O + Oxidized thioredoxin | cytosol | 1.17.4.1 | SOM_RS20545 and (SOM_RS20550 or SOM_RS10555) and SOM_RS20540 | -
adenylate kinase (dATP) | AMP + dATP ⇌ ADP + dADP | cytosol | - | 1157390.3.195_17.peg | -
guanylate kinase (GMPdATP) | dATP + GMP ⇌ dADP + GDP | cytosol | 2.7.4.8 | SOM_RS15390 or SOM_RS18425 | -
Nucleoside-Diphosphate Kinase (ATP:dADP) | ATP + dADP ⇌ ADP + dATP | cytosol | 2.7.4.6 | SOM_RS08210 | -
ATP:AMP Phosphotransferase Ec:2.7.4.11 | ATP + dAMP(2-) ⇌ ADP + dADP | cytosol | 2.7.4.11 | SOM_RS04940 | -
Ribonucleoside-Diphosphate Reductase (GDP) | GDP + Reduced thioredoxin → dGDP + H2O + Oxidized thioredoxin | cytosol | 1.17.4.1 | (SOM_RS20550 or SOM_RS10555) and SOM_RS20545 and SOM_RS20540 | -
adenylate kinase (dGTP) | AMP + dGTP ⇌ ADP + dGDP | cytosol | - | 1157390.3.195_17.peg | -
Deoxyguanylate Kinase (dGMP:ATP) | ATP + dGMP ⇌ ADP + dGDP | cytosol | 2.7.4.12, 2.7.4.13, 2.7.4.8 | SOM_RS15390 or SOM_RS18425 | -
Nucleoside-Diphosphate Kinase (ATP:dGDP) | ATP + dGDP ⇌ ADP + dGTP | cytosol | 2.7.4.6 | SOM_RS08210 | -
Ribonucleoside-Diphosphate Reductase (UDP) | Reduced thioredoxin + UDP → dUDP + H2O + Oxidized thioredoxin | cytosol | 1.17.4.1 | (SOM_RS10555 or SOM_RS20550) and SOM_RS20545 and SOM_RS20540 | -
ribonucleoside-triphosphate reductase (ATP) | ATP + Reduced thioredoxin → dATP + H2O + Oxidized thioredoxin | cytosol | 1.17.4.2 | SOM_RS16105 | -
ribonucleoside-triphosphate reductase (GTP) | GTP + Reduced thioredoxin → dGTP + H2O + Oxidized thioredoxin | cytosol | 1.17.4.2 | SOM_RS16105 | -
Sulfate Adenylyltransferase | ATP + H+ + sulfate → 5-adenylyl sulfate(2-) + Diphosphate | cytosol | 2.7.7.4 | 1157390.3.1368_11.peg | -
Thymidine Kinase (ATP:Thymidine) | ATP + Thymidine → ADP + dTMP + H+ | cytosol | 2.7.1.145, 2.7.1.21 | SOM_RS15200 | -
uridylate kinase (UMP) | ATP + UMP → ADP + UDP | cytosol | 2.7.4.22 | 1157390.3.2325_15.peg | -
Adenylosuccinate Synthase | L-aspartate + GTP + IMP → N6-(1,2-Dicarboxyethyl)-AMP + GDP + 2 H+ + phosphate | cytosol | 6.3.4.4 | 1157390.3.33.peg | -
ITPcytidine 5-phosphotransferase | Cytidine + ITP(3-) → CMP + H+ + IDP(3-) | cytosol | 2.7.4.14 | SOM_RS10820 | -
Nucleoside-Diphosphate Kinase (ATP:IDP) | ATP + IDP(3-) ⇌ ADP + ITP(3-) | cytosol | 2.7.4.6 | SOM_RS08210 | -
Deoxyadenosine Deaminase | 2-deoxyadenosine + H2O + H+ → Deoxyinosine + Ammonium | cytosol | 3.5.4.4 | SOM_RS04690 | -
Deoxyadenosine Kinase | ATP + 2-deoxyadenosine → ADP + dAMP(2-) + H+ | cytosol | 2.7.1.145, 2.7.1.74, 2.7.1.76 | SOM_RS06810 and SOM_RS06810 | -
5-Nucleotidase (dAMP) | dAMP(2-) + H2O → 2-deoxyadenosine + phosphate | cytosol | 3.1.3.5, 3.1.3.89 | SOM_RS04375 | -
Guanylate Kinase (GMP:ATP) | ATP + GMP ⇌ ADP + GDP | cytosol | 2.7.4.8 | SOM_RS18425 or SOM_RS15390 | -
GMP Reductase | GMP + 2 H+ + NADPH → IMP + NADP+ + Ammonium | cytosol | 1.7.1.7 | 1157390.3.2354.peg | -
IMP Dehydrogenase | H2O + IMP + NAD+ → H+ + NADH + Xanthosine 5-phosphate | cytosol | 1.1.1.205 | 1157390.3.140_19.peg or 1157390.3.1948_19.peg | -
GMP Synthase | ATP + L-glutamine + H2O + Xanthosine 5-phosphate → AMP + L-glutamate + GMP + 2 H+ + Diphosphate | cytosol | 6.3.5.2 | 1157390.3.3211_17.peg | -
5-Nucleotidase (GMP) | GMP + H2O → Guanosine + phosphate | cytosol | 3.1.3.5 | SOM_RS04375 | -
Guanosine ribohydrolase | Guanosine + H2O → Guanine + D-ribose | cytosol | 3.2.2.1 | SOM_RS12580 | -
5-Nucleotidase (XMP) | H2O + Xanthosine 5-phosphate → phosphate + xanthosine | cytosol | 3.1.3.5 | SOM_RS04375 | -
Xanthosine hydrolase | H2O + xanthosine → D-ribose + Xanthine | cytosol | 3.2.2.8 | SOM_RS12580 | -
5-Nucleotidase (dGMP) | dGMP + H2O → Deoxyguanosine + phosphate | cytosol | 3.1.3.5, 3.1.3.89 | SOM_RS04375 | -
ATP:Deoxyguanosine 5-Phosphotransferase | ATP + Deoxyguanosine → ADP + dGMP + H+ | cytosol | 2.7.1.113 | SOM_RS06810 and SOM_RS06810 | -

Genes: SOM_RS16835, SOM_RS04375, SOM_RS09245, 1157390.3.195_17.peg, SOM_RS04940, SOM_RS15740, SOM_RS15855, 1157390.3.33.peg, SOM_RS08880, SOM_RS07200, SOM_RS10820, SOM_RS04690, SOM_RS06810, SOM_RS15390, SOM_RS18425, SOM_RS16155, SOM_RS15200, SOM_RS04755, SOM_RS04750, SOM_RS04700, 1157390.3.2354.peg, 1157390.3.3211_17.peg, SOM_RS12580, SOM_RS15270, 1157390.3.140_19.peg, 1157390.3.1948_19.peg, SOM_RS08210, 1157390.3.1088_16.peg, SOM_RS20545, SOM_RS20550, SOM_RS10555, SOM_RS20540, SOM_RS16105, 1157390.3.1368_11.peg, 1157390.3.1606_20.peg, 1157390.3.2325_15.peg

Subsystem: Nucleotide interconversion